model_merged_ori (HerbertYao/algal-pcFBA): Methionine metabolism
Organism: Chlamydomonas reinhardtii
23 reactions and 20 genes.

1. adenosylhomocysteinase (ADSH)
   S-Adenosyl-L-homocysteine [cytosol] + H2O [cytosol] + 4.2735 enzyme_ADSH <-> Adenosine [cytosol] + L-Homocysteine [cytosol] + 4.2735 enzyme_ADSH_rev
   Genes: Cre03.g204250

2. adenosylhomocysteinase, mitochondria (ADSHm), EC 3.3.1.1
   S-Adenosyl-L-homocysteine [mitochondria] + H2O [mitochondria] + 4.2735 enzyme_ADSHm <-> Adenosine [mitochondria] + L-Homocysteine [mitochondria] + 4.2735 enzyme_ADSHm_rev
   Genes: Cre03.g204250

3. 5-methyltetrahydropteroyltriglutamate---homocysteine S-methyltransferase (MS), EC 2.1.1.14
   H+ [mitochondria] + L-Homocysteine [mitochondria] + 5-Methyltetrahydropteroyltri-L-glutamate [mitochondria] + 4.2735 enzyme_MS -> Tetrahydropteroyltri-L-glutamate [mitochondria] + L-Methionine [mitochondria] + 4.2735 enzyme_MS_rev
   Genes: Cre03.g180750

4. methionine adenosyltransferase, mitochondria (MATm), EC 2.5.1.6
   ATP [mitochondria] + H2O [mitochondria] + L-Methionine [mitochondria] + 4.2735 enzyme_MATm -> S-Adenosyl-L-methionine [mitochondria] + H+ [mitochondria] + Phosphate [mitochondria] + Diphosphate [mitochondria] + 4.2735 enzyme_MATm_rev
   Genes: Cre06.g250200

5. DNA (cytosine-5-)-methyltransferase (DMT), EC 2.1.1.37
   S-Adenosyl-L-methionine [nucleus] + DNA cytosine [nucleus] + 4.2735 enzyme_DMT -> S-Adenosyl-L-homocysteine [nucleus] + DNA 5-methylcytosine [nucleus] + H+ [nucleus] + 4.2735 enzyme_DMT_rev
   Genes: Cre10.g461750 or Cre12.g484600

6. S-adenosylmethioninamine:putrescine 3-aminopropyltransferase, mitochondria (APAPTm), EC 2.5.1.16
   S-Adenosylmethioninamine [mitochondria] + Putrescine [mitochondria] + 4.2735 enzyme_APAPTm -> 5-Methylthioadenosine [mitochondria] + H+ [mitochondria] + Spermidine [mitochondria] + 4.2735 enzyme_APAPTm_rev
   Genes: Cre12.g558450

7. S-Methyl-5-thio-D-ribulose-1-phosphate hydro-lyase (M5TRPH)
   5-Methylthio-5-deoxy-D-ribulose 1-phosphate <-> 2,3-diketo-5-methylthio-1-phosphopentane + H2O  (cytosol)

8. acireductone synthase (ACRS), EC 3.1.3.77, 5.3.2.5
   2,3-diketo-5-methylthio-1-phosphopentane [cytosol] + 4.2735 enzyme_ACRS -> 2-Hydroxy-3-keto-5-methylthiopentenyl-1-phosphate [cytosol] + H+ [cytosol] + 4.2735 enzyme_ACRS_rev
   Genes: Cre01.g016528

9. acireductone synthase, phosphate forming (ACRSP)
   2-Hydroxy-3-keto-5-methylthiopentenyl-1-phosphate [cytosol] + H2O [cytosol] + 4.2735 enzyme_ACRSP -> 1,2-Dihydroxy-5-(methylthio)pent-1-en-3-one [cytosol] + Phosphate [cytosol] + 4.2735 enzyme_ACRSP_rev
   Genes: Cre01.g016528

10. acireductone dioxygenase (ACDO), EC 1.13.11.54
   1,2-Dihydroxy-5-(methylthio)pent-1-en-3-one [cytosol] + O2 [cytosol] + 4.2735 enzyme_ACDO -> 2-Keto-4-methylthiobutyric acid [cytosol] + Formate [cytosol] + H+ [cytosol] + 4.2735 enzyme_ACDO_rev
   Genes: Cre12.g542850

11. methionine-oxoglutarate transaminase (MOTA)
   2-Keto-4-methylthiobutyric acid + L-Glutamate -> 2-Oxoglutarate + L-Methionine  (cytosol)

12. methionine adenosyltransferase (MAT)
   ATP [cytosol] + H2O [cytosol] + L-Methionine [cytosol] + 4.2735 enzyme_MAT -> S-Adenosyl-L-methionine [cytosol] + Phosphate [cytosol] + Diphosphate [cytosol] + 4.2735 enzyme_MAT_rev
   Genes: Cre06.g250200

13. 1-aminocyclopropane-1-carboxylate synthase (ACPCS), EC 4.4.1.14
   S-Adenosyl-L-methionine [cytosol] + 4.2735 enzyme_ACPCS -> 1-Aminocyclopropane-1-carboxylate [cytosol] + 5-Methylthioadenosine [cytosol] + H+ [cytosol] + 4.2735 enzyme_ACPCS_rev
   Genes: Cre06.g306400

14. S-methyl-5'-thioadenosine phosphorylase (M5TAP)
   5-Methylthioadenosine [cytosol] + Phosphate [cytosol] + 4.2735 enzyme_M5TAP -> 5-Methylthio-5-deoxy-D-ribose 1-phosphate [cytosol] + Adenine [cytosol] + 4.2735 enzyme_M5TAP_rev
   Genes: Cre08.g363300

15. S-methyl-5-thioribose-1-phosphate isomerase (M5TRPI)
   5-Methylthio-5-deoxy-D-ribose 1-phosphate [cytosol] + 4.2735 enzyme_M5TRPI -> 5-Methylthio-5-deoxy-D-ribulose 1-phosphate [cytosol] + 4.2735 enzyme_M5TRPI_rev
   Genes: Cre16.g687518 or Cre16.g673550

16. methylthioadenosine nucleosidase - adenosylhomocysteine nucleosidase (MTAN), EC 3.2.2.16, 3.2.2.9
   5-Methylthioadenosine [cytosol] + H2O [cytosol] + 4.2735 enzyme_MTAN -> 5-Methylthio-D-ribose [cytosol] + Adenine [cytosol] + 4.2735 enzyme_MTAN_rev
   Genes: Cre03.g162550

17. S-methyl-5-thioribose kinase (M5TRK)
   5-Methylthio-D-ribose [cytosol] + ATP [cytosol] + 4.2735 enzyme_M5TRK -> 5-Methylthio-5-deoxy-D-ribose 1-phosphate [cytosol] + ADP [cytosol] + H+ [cytosol] + 4.2735 enzyme_M5TRK_rev
   Genes: Cre16.g673550

18. S-adenosyl-L-methionine carboxy-lyase (AMCL)
   S-Adenosyl-L-methionine [cytosol] + H+ [cytosol] + 4.2735 enzyme_AMCL -> S-Adenosylmethioninamine [cytosol] + CO2 [cytosol] + 4.2735 enzyme_AMCL_rev
   Genes: Cre03.g205900

19. S-adenosylmethioninamine:putrescine 3-aminopropyltransferase (APAPT)
   S-Adenosylmethioninamine [cytosol] + Putrescine [cytosol] + 4.2735 enzyme_APAPT -> 5-Methylthioadenosine [cytosol] + H+ [cytosol] + Spermidine [cytosol] + 4.2735 enzyme_APAPT_rev
   Genes: Cre12.g558450

20. methionine---tRNA ligase (METTL)
   ATP [cytosol] + L-Methionine [cytosol] + tRNA(Met) [cytosol] + 4.2735 enzyme_METTL -> AMP [cytosol] + H+ [cytosol] + L-Methionyl-tRNA (Met) [cytosol] + Diphosphate [cytosol] + 4.2735 enzyme_METTL_rev
   Genes: Cre12.g487100 or Cre02.g087950

21. methionyl-tRNA formyltransferase (METTF)
   10-Formyltetrahydrofolate [cytosol] + L-Methionyl-tRNA (Met) [cytosol] + 4.2735 enzyme_METTF -> N-Formylmethionyl-tRNA [cytosol] + H+ [cytosol] + 5,6,7,8-Tetrahydrofolate [cytosol] + 4.2735 enzyme_METTF_rev
   Genes: Cre12.g560550 or Cre09.g392729

22. Methionine-tRNA aminoacylhydrolase (METTAH)
   H2O [cytosol] + L-Methionyl-tRNA (Met) [cytosol] + 4.2735 enzyme_METTAH -> L-Methionine [cytosol] + tRNA(Met) [cytosol] + 4.2735 enzyme_METTAH_rev
   Genes: Cre17.g747297 or Cre02.g076600

23. acireductone dioxygenase, CO forming (ACDO_co)
   1,2-Dihydroxy-5-(methylthio)pent-1-en-3-one [cytosol] + O2 [cytosol] + 4.2735 enzyme_ACDO [co] -> 3-(Methylthio)propionic acid [cytosol] + Carbon monoxide [cytosol] + Formate [cytosol] + H+ [cytosol] + 4.2735 enzyme_ACDO_co_rev
   Genes: Cre12.g542850